iHQW-TK (6) (AlCenme1/SM-GSMM-H.walsbyi): Exchange and demand reactions
Organism: an organism or community that the file does not name
218 reactions.

Boundary reactions, extracellular space, both ways: Meso-2,6-Diaminoheptanedioate; 2-Aminoethylphosphonate; 2-Dehydro-3-deoxy-D-gluconate; 2 Hydroxymethyl phenol; 2-Phosphoglycolate; 3 AMP; 3 CMP; 4-Aminobutanoate; 4-Aminobenzoate; 4-Hydroxy-benzyl alcohol; 4 Hydroxyphenylacetic acid C8H8O3; Cis 4 Hydroxy D proline; 4 Hydroxypentanoate; 4 Oxopentanoate; 5-Aminopentanoate; 5-Methylthio-5-deoxy-D-ribulose 1-phosphate; 6-Phospho-D-gluconate; L-alanine-L-glutamate; L-Cysteate; N-Carbamoylputrescine; 3 hydroxyhexanoic acid; L Arabinitol; L Arabinitol; N-Acetyl-D-glucosamine; N-Acetyl-L-glutamate; N-Acetyl-D-mannosamine; O-Acetyl-L-serine; R Acetoin; Adenine; Adenosine; Agmatine; Ala L asp L; Ala L glu L; Ala-L-Thr-L; L-Alanine; Ala-Gln; Ala-His; Ala-Leu; D-Alanyl-D-alanine; L-alanylglycine; N-Acetyl-D-glucosamine(anhydrous)N-Acetylmuramic acid; L-Arabinose; Arbutin 6-phosphate; Arbutin; L-Arginine; L-Ascorbate; L-Asparagine; Arsenite; Arsenate; L-Aspartate; R R 2 3 Butanediol; Biotin; Calcium; Cellobiose; Cys Gly; Methane; Choline; Choline sulfate; Chorismate; N,N'-diacetylchitobiose; Citrate; Chloride; CMP; CO2; Coenzyme A; Co2+; Crotonobetaine; Copper; Hydrogen cyanide; L-Cysteine; Cytidine; 2,3-dihydroxybenzoate; Dodecanoate (n-C12:0); Deoxyribose; D-Fructose 6-phosphate; Flavin adenine dinucleotide oxidized; Fe2+; Iron (Fe3+); Fe(III)dicitrate; Ferrypyoverdine P putida KT2440 specific; FMN C17H19N4O9P; Folate; Formamide; D-Fructose; Sn-Glycero-3-phosphocholine; Sn-Glycero-3-phosphoethanolamine; Glycerophosphoglycerol; Sn-Glycero-3-phospho-1-inositol; Glycerophosphoserine; D-Galactose; D-Galactarate; Galactitol; D-Galacturonate; D-Glucosamine; D-Glucose; D-Gluconate; D-Glucarate; D-Glucuronate; L-Glutamine; L-Glutamate; Gly asn L; Gly asp L; Gly-Cys; Glycine; Gly-Gln; Gly glu L; Gly-Leu; Gly-Met; Gly-Phe; Gly pro L C7H12N2O3; Gly-Tyr; Glycine betaine; Glycerol 3-phosphate; Glycerol; Glycolate; Glycol; Glycylglycine; GMP; Reduced glutathione; Hydrogen; H2O; H+; Bicarbonate; Hexanesulfonate; L-Histidine; L-Homoserine; Hypoxanthine; L-Isoleucine; Myo-Inositol; Iron bound extracellular staphyloferrin A; Iron bound extracellular staphyloferrin B; Potassium; D-Lactate; L-Lactate; L-Leucine; Leucylleucine; D-Lysine; L-Lysine; Maltose; Maltoheptaose; Maltohexaose; Maltotriose; D-Mannose 1-phosphate; D-Mannose; 2(alpha-D-Mannosyl)-D-glycerate; Methylphosphonic acid; Met L ala L C8H16N2O3S; D-Methionine; L-Methionine; Magnesium.
Boundary reactions, extracellular space, both ways: Manganese; D-Mannitol; Molybdate; Methanesulfonate; Sodium; Nicotinate; Ammonium; NMN; Nitrite; Nitrate; Nitric oxide; O2; Ornithine; Phenylacetaldehyde; Phthiocerol dimycocerosate A (Mtb); Pentanesulfonate; L-Phenylalanine; Phosphate; (R)-Pantothenate; Phosphonate; Diphosphate; L-Proline; L-Prolinylglycine; Proline-histidine-glutamine tripeptide; Putrescine; Pyoverdine P putida specific; Ribitol; D-Ribose; Riboflavin; L-Rhamnose; Salmochelin-S4; Salmochelin-S4-Fe-III; Salicin; D-Sorbitol; Selenate; L-Serine; Serine-glutamine-glycine tripeptide; Selenite; Sulfate; Spermidine; Staphyloferrin A; Staphyloferrin B; Sucrose; Taurine; Thiocyanate; Thiamin; L-Threonine; Thymidine; Alpha,alpha'-Trehalose 6-phosphate; Trehalose; L-Tryptophan; Thiosulfate; Trithionate; Tetracycline; L-Tyrosine; UDP-N-acetyl-3-O-(1-carboxyvinyl)-D-glucosamine; Uracil; L-Valine; Xanthine; D-Xylose; L-Xylulose; Zinc; Dihydroxyacetone; Pyruvate.
Boundary reactions, cytosol, leaves the system: 2-Octaprenyl-6-hydroxyphenol; S-Adenosyl-4-methylthio-2-oxobutanoate; Heme O C49H56FeN4O5; Siroheme.